Organism: Bos taurus
Category: Metabolite Pathway / Metabolic
Propagated by homology from SMP0039647

Summary
A triglyceride (TG, triacylglycerol, TAG, or triacylglyceride) is an ester derived from glycerol and three fatty acids. Triglycerides are the main constituents of body fat in humans and other animals, as well as vegetable fat. They are also present in the blood to enable the bidirectional transference of adipose fat and blood glucose from the liver, and are a major component of human skin oils. (Wikipedia) De novo biosynthesis of triglycerides is also known as the phosphatidic acid pathway, and it is mainly associated with the liver and adipose tissue. All membrane-localized enzymes are coloured dark green in the image. First, dihydroxyacetone phosphate (or glycerone phosphate) from glycolysis is used by the cytosolic enzyme glycerol-3-phosphate dehydrogenase [NAD(+)] to synthesize sn-glycerol 3-phosphate. Second, the mitochondrial outer membrane enzyme glycerol-3-phosphate acyltransferase esterifies an acyl-group to the sn-1 position of sn-glycerol 3-phosphate to form 1-acyl-sn-glycerol 3-phosphate (lysophosphatidic acid or LPA). The next three steps are localized to the endoplasmic reticulum membrane. The enzyme 1-acyl-sn-glycerol-3-phosphate acyltransferase converts LPA into phosphatidic acid (1,2-diacyl-sn-glycerol 3-phosphate) by esterifying an acyl-group to the sn-2 position of the glycerol backbone. Next, magnesium-dependent phosphatidate phosphatase catalyzes the conversion of phosphatidic acid into diacylglycerol. Last, the enzyme diacylglycerol O-acyltransferase synthesizes triacylglycerol from diacylglycerol and a fatty acyl-CoA.

Proteins
Glycerol-3-phosphate dehydrogenase [NAD(+)], cytoplasmic (GPD1, Q5EA88)

Metabolites
Coenzyme A; DG(i-19:0/22:0/0:0); Dihydroxyacetone phosphate; Docosanoyl-CoA; Glycerol 3-phosphate; Hydrogen Ion; Isononadecanoyl-CoA; LysoPA(i-19:0/0:0); NAD; NADH; PA(i-19:0/22:0); Phosphate; TG(i-19:0/22:0/13:0); Tridecanoyl-CoA; Water

Reactions among these elements
1. Dihydroxyacetone phosphate + NADH => Glycerol 3-phosphate + NAD; enzyme: Glycerol-3-phosphate dehydrogenase [NAD(+)], cytoplasmic (GPD1)
2. Isononadecanoyl-CoA + Glycerol 3-phosphate => Coenzyme A + LysoPA(i-19:0/0:0); enzyme: Glycerol-3-phosphate acyltransferase (GNPAT), glycerol-3-phosphate acyltransferase
3. LysoPA(i-19:0/0:0) + Docosanoyl-CoA => Coenzyme A + PA(i-19:0/22:0); enzyme: 1-Acyl-sn-glycerol-3-phosphate acyltransferase
4. PA(i-19:0/22:0) + Water => DG(i-19:0/22:0/0:0) + Phosphate; enzyme: Phosphatidate phosphatase
5. DG(i-19:0/22:0/0:0) + Tridecanoyl-CoA => TG(i-19:0/22:0/13:0) + Coenzyme A; enzyme: Diacylglycerol O-acyltransferase

References
PMID 16305752, PMID 16276094, PMID 11860120, PMID 19393038, PMID 11827942, PMID 12077321

Pathway: De Novo Triacylglycerol Biosynthesis TG(i-19:0/22:0/13:0) (SMP0163650)